Gut microbiome atlas model msp_0364: Reactions with no subsystem (part 3 of 3)
Organism: Intestinimonas butyriciproducens (metagenomic species pangenome msp_0364)
512 reactions.

347. 4-amino-2-methyl-5-phosphomethylpyrimidine synthetase (rxn08131)
   H2O + NAD + AIR => NADH + 2 Formate + 4 H+ + 4-Amino-5-phosphomethyl-2-methylpyrimidine  (cytosol)

348. diacylglycerol kinase (n-C12:0) (rxn08294), EC 2.7.1.107
   ATP + 1,2-Diacyl-sn-glycerol didodecanoyl => ADP + 1,2-didodecanoyl-sn-glycerol 3-phosphate  (cytosol)

349. diacylglycerol kinase (n-C14:0) (rxn08295), EC 2.7.1.107
   ATP + 1,2-Diacyl-sn-glycerol ditetradecanoyl => ADP + 1,2-ditetradecanoyl-sn-glycerol 3-phosphate  (cytosol)

350. diacylglycerol kinase (n-C14:1) (rxn08296), EC 2.7.1.107
   ATP + 1,2-Diacyl-sn-glycerol ditetradec-7-enoyl => ADP + 1,2-ditetradec-7-enoyl-sn-glycerol 3-phosphate  (cytosol)

351. diacylglycerol kinase (n-C16:0) (rxn08297), EC 2.7.1.107
   ATP + 1,2-Diacyl-sn-glycerol dihexadecanoyl => ADP + 1,2-dihexadecanoyl-sn-glycerol 3-phosphate  (cytosol)

352. diacylglycerol kinase (n-C16:1) (rxn08298), EC 2.7.1.107
   ATP + 1,2-Diacyl-sn-glycerol dihexadec-9-enoyl => ADP + 1,2-dihexadec-9-enoyl-sn-glycerol 3-phosphate  (cytosol)

353. diacylglycerol kinase (n-C18:0) (rxn08299), EC 2.7.1.107
   ATP + 1,2-Diacyl-sn-glycerol dioctadecanoyl => ADP + 1,2-dioctadecanoyl-sn-glycerol 3-phosphate  (cytosol)

354. diacylglycerol kinase (n-C18:1) (rxn08300), EC 2.7.1.107
   ATP + 1,2-Diacyl-sn-glycerol dioctadec-11-enoyl => ADP + 1,2-dioctadec-11-enoyl-sn-glycerol 3-phosphate  (cytosol)

355. enoyl-[acyl-carrier-protein] reductase (NADH) (n-C12:1) (rxn08386), EC 1.3.1.9
   NADH + H+ + trans-3-cis-5-dodecenoyl-[acyl-carrier protein] => NAD + cis-dodec-5-enoyl-[acyl-carrier protein]  (cytosol)

356. enoyl-[acyl-carrier-protein] reductase (NADH) (n-C14:1) (rxn08390), EC 1.3.1.9
   NADH + H+ + trans-3-cis-7-myristoleoyl-[acyl-carrier protein] => NAD + Tetradecenoyl-ACP  (cytosol)

357. fatty-acyl-ACP hydrolase (rxn08435), EC 3.1.2.14
   H2O + Tetradecenoyl-ACP => H+ + ACP + tetradecenoate  (cytosol)

358. enoyl-[acyl-carrier-protein] reductase (NADH) (n-C16:1) (rxn08394), EC 1.3.1.9
   NADH + H+ + trans-3-cis-9-palmitoleoyl-[acyl-carrier protein] => NAD + Hexadecenoyl-ACP  (cytosol)

359. fatty-acyl-ACP hydrolase (rxn08437), EC 3.1.2.14
   H2O + Hexadecenoyl-ACP => H+ + ACP + hexadecenoate  (cytosol)

360. enoyl-[acyl-carrier-protein] reductase (NADH) (n-C18:0) (rxn08396), EC 1.3.1.9
   NADH + H+ + trans-octadec-2-enoyl-[acyl-carrier protein] => NAD + Octadecanoyl-ACP  (cytosol)

361. enoyl-[acyl-carrier-protein] reductase (NADH) (n-C18:1) (rxn08398), EC 1.3.1.9
   NADH + H+ + trans-3-cis-11-vacceoyl-[acyl-carrier protein] => NAD + Octadecenoyl-ACP  (cytosol)

362. fatty-acyl-ACP hydrolase (rxn09455), EC 3.1.2.14
   H2O + Octadecenoyl-ACP => H+ + ACP + octadecenoate  (cytosol)

363. 3-hydroxyacyl-CoA dehydratase (3-hydroxyoctadecanoyl-CoA) (rxn08413), EC 4.2.1.17
   H2O + (2E)-Octadecenoyl-CoA => (S)-3-Hydroxyoctadecanoyl-CoA  (cytosol)

364. 3-hydroxyacyl-CoA dehydrogenase (3-oxooctadecanoyl-CoA) (rxn08700), EC 1.1.1.35
   NAD + (S)-3-Hydroxyoctadecanoyl-CoA <=> NADH + H+ + 3-Oxostearoyl-CoA  (cytosol)

365. 3-ketoacyl-CoA thiolase (rxn08767), EC 2.3.1.16
   CoA + 3-Oxostearoyl-CoA => Acetyl-CoA + Palmitoyl-CoA  (cytosol)

366. fatty-acid-CoA ligase (decanoate transport via vectoral Co-A coupling) (rxn08448), EC 6.2.1.3
   ATP + CoA + H+ + Decanoate => PPi + AMP + Decanoyl-CoA  (cytosol)

367. fatty-acid-CoA ligase (hexanoate transport via vectoral Co-A coupling) (rxn08456), EC 6.2.1.3
   ATP + CoA + H+ + Hexanoate => PPi + AMP + Hexanoyl-CoA  (cytosol)

368. fatty-acid-CoA ligase (octanoate transport via vectoral Co-A coupling) (rxn08457), EC 6.2.1.3
   ATP + CoA + H+ + octanoate => PPi + AMP + Octanoyl-CoA  (cytosol)

369. Glycerophosphodiester phosphodiesterase (Glycerophosphoserine) (rxn08668), EC 3.1.4.46
   H2O + Glycerophosphoserine => L-Serine + Glycerol-3-phosphate  (cytosol)

370. Lysyl-tRNA synthetase (rxn08857), EC 6.1.1.6
   ATP + L-Lysine + H+ + tRNA(Lys) => PPi + AMP + L-Lysine-tRNA (Lys)  (cytosol)

371. murein L,D-carboxypeptidase (murein5px4p) (periplasm) (rxn08926), EC 3.4.17.13
   H2O + two disacharide linked murein units, pentapeptide crosslinked tetrapeptide (A2pm->D-ala) (middle of chain) <=> Ala-Ala + two disacharide linked murein units, tripeptide crosslinked tetrapeptide (A2pm->D-ala) (middle of chain)  (cytosol)

372. murein L,D-carboxypeptidase (murein5p5p) (periplasm) (rxn08928), EC 3.4.17.13
   H2O + two linked disacharide pentapeptide murein units (uncrosslinked, middle of chain) <=> Ala-Ala + two linked disacharide pentapeptide and tripeptide murein units (uncrosslinked, middle of chain)  (cytosol)

373. murein L,D-carboxypeptidase (murein5px3p) (periplasm) (rxn08930), EC 3.4.17.13
   H2O + two disacharide linked murein units, pentapeptide corsslinked tripeptide (A2pm->A2pm) (middle of chain) <=> Ala-Ala + two disacharide linked murein units, tripeptide crosslinked tripeptide (A2pm->A2pm) (middle of chain)  (cytosol)

374. 5'-nucleotidase (dIMP) (rxn09010), EC 3.1.3.5
   H2O + dIMP => Phosphate + H+ + Deoxyinosine  (cytosol)

375. Nucleoside triphosphate tripolyhydrolase (rxn09016), EC 3.1.5.1
   H2O + GTP => H+ + Guanosine + Triphosphate  (cytosol)

376. Phospholipase A1 (phosphatidylethanolamine, n-C12:0) (periplasm) (rxn09130), EC 3.1.1.32
   H2O + phosphatidylethanolamine didodecanoyl => H+ + ddca + 2-Acyl-sn-glycero-3-phosphoethanolamine dodecanoyl  (cytosol)

377. Lysophospholipase L2 (2-acylglycerophosphoethanolamine, n-C12:0) (rxn08838), EC 3.1.1.5
   H2O + 2-Acyl-sn-glycero-3-phosphoethanolamine dodecanoyl => H+ + Glycerophosphoethanolamine + ddca  (cytosol)

378. Phospholipase A1 (phosphatidylethanolamine, n-C14:0) (periplasm) (rxn09131), EC 3.1.1.32
   H2O + phosphatidylethanolamine ditetradecanoyl => H+ + Myristic acid + 2-Acyl-sn-glycero-3-phosphoethanolamine tetradecanoyl  (cytosol)

379. Lysophospholipase L2 (2-acylglycerophosphoethanolamine, n-C14:0) (rxn08839), EC 3.1.1.5
   H2O + 2-Acyl-sn-glycero-3-phosphoethanolamine tetradecanoyl => H+ + Glycerophosphoethanolamine + Myristic acid  (cytosol)

380. Phospholipase A1 (phosphatidylethanolamine, n-C14:1) (periplasm) (rxn09132), EC 3.1.1.32
   H2O + phosphatidylethanolamine ditetradec-7-enoyl => H+ + tetradecenoate + 2-Acyl-sn-glycero-3-phosphoethanolamine tetradec-7-enoyl  (cytosol)

381. Lysophospholipase L2 (2-acylglycerophosphoethanolamine, n-C14:1) (rxn08840), EC 3.1.1.5
   H2O + 2-Acyl-sn-glycero-3-phosphoethanolamine tetradec-7-enoyl => H+ + Glycerophosphoethanolamine + tetradecenoate  (cytosol)

382. Phospholipase A1 (phosphatidylethanolamine, n-C16:0) (periplasm) (rxn09133), EC 3.1.1.32
   H2O + phosphatidylethanolamine dihexadecanoyl => H+ + Palmitate + 2-Acyl-sn-glycero-3-phosphoethanolamine (n-C16:0)  (cytosol)

383. Lysophospholipase L2 (2-acylglycerophosphoethanolamine, n-C16:0) (rxn08841), EC 3.1.1.5
   H2O + 2-Acyl-sn-glycero-3-phosphoethanolamine (n-C16:0) => H+ + Palmitate + Glycerophosphoethanolamine  (cytosol)

384. Phospholipase A1 (phosphatidylethanolamine, n-C16:1) (periplasm) (rxn09134), EC 3.1.1.32
   H2O + phosphatidylethanolamine dihexadec-9enoyl => H+ + hexadecenoate + 2-Acyl-sn-glycero-3-phosphoethanolamine hexadec-9-enoyl  (cytosol)

385. Lysophospholipase L2 (2-acylglycerophosphoethanolamine, n-C16:1) (rxn08842), EC 3.1.1.5
   H2O + 2-Acyl-sn-glycero-3-phosphoethanolamine hexadec-9-enoyl => H+ + Glycerophosphoethanolamine + hexadecenoate  (cytosol)

386. Phospholipase A1 (phosphatidylethanolamine, n-C18:0) (periplasm) (rxn09135), EC 3.1.1.32
   H2O + phosphatidylethanolamine dioctadecanoyl => H+ + ocdca + 2-Acyl-sn-glycero-3-phosphoethanolamine (n-C18:0)  (cytosol)

387. Lysophospholipase L2 (2-acylglycerophosphoethanolamine, n-C18:0) (rxn08843), EC 3.1.1.5
   H2O + 2-Acyl-sn-glycero-3-phosphoethanolamine (n-C18:0) => H+ + Glycerophosphoethanolamine + ocdca  (cytosol)

388. Phospholipase A1 (phosphatidylethanolamine, n-C18:1) (periplasm) (rxn09136), EC 3.1.1.32
   H2O + phosphatidylethanolamine dioctadec-11-enoyl => H+ + octadecenoate + 2-Acyl-sn-glycero-3-phosphoethanolamine octadec-11-enoyl  (cytosol)

389. Lysophospholipase L2 (2-acylglycerophosphoethanolamine, n-C18:1) (rxn08844), EC 3.1.1.5
   H2O + 2-Acyl-sn-glycero-3-phosphoethanolamine octadec-11-enoyl => H+ + Glycerophosphoethanolamine + octadecenoate  (cytosol)

390. Phospholipase A1 (phosphatidylglycerol, n-C12:0) (periplasm) (rxn09137), EC 3.1.1.32
   H2O + Phosphatidylglycerol didodecanoyl => H+ + ddca + 2-Acyl-sn-glycero-3-phosphoglycerol dodecanoyl  (cytosol)

391. Lysophospholipase L2 (2-acylglycerophosphoglycerol, n-C12:0) (rxn08845), EC 3.1.1.5
   H2O + 2-Acyl-sn-glycero-3-phosphoglycerol dodecanoyl => H+ + ddca + Glycerophosphoglycerol  (cytosol)

392. Glycerophosphodiester phosphodiesterase (Glycerophosphoglycerol) (rxn08669), EC 3.1.4.46
   H2O + Glycerophosphoglycerol => Glycerol-3-phosphate + Glycerol  (cytosol)

393. Phospholipase A1 (phosphatidylglycerol, n-C14:0) (periplasm) (rxn09138), EC 3.1.1.32
   H2O + Phosphatidylglycerol ditetradecanoyl => H+ + Myristic acid + 2-Acyl-sn-glycero-3-phosphoglycerol tetradecanoyl  (cytosol)

394. Lysophospholipase L2 (2-acylglycerophosphoglycerol, n-C14:0) (rxn08846), EC 3.1.1.5
   H2O + 2-Acyl-sn-glycero-3-phosphoglycerol tetradecanoyl => H+ + Glycerophosphoglycerol + Myristic acid  (cytosol)

395. Phospholipase A1 (phosphatidylglycerol, n-C14:1) (periplasm) (rxn09139), EC 3.1.1.32
   H2O + Phosphatidylglycerol ditetradec-7-enoyl => H+ + tetradecenoate + 2-Acyl-sn-glycero-3-phosphoglycerol tetradec-7-enoyl  (cytosol)

396. Lysophospholipase L2 (2-acylglycerophosphoglycerol, n-C14:1) (rxn08847), EC 3.1.1.5
   H2O + 2-Acyl-sn-glycero-3-phosphoglycerol tetradec-7-enoyl => H+ + Glycerophosphoglycerol + tetradecenoate  (cytosol)

397. Phospholipase A1 (phosphatidylglycerol, n-C16:0) (periplasm) (rxn09140), EC 3.1.1.32
   H2O + Phosphatidylglycerol dihexadecanoyl => H+ + Palmitate + 2-Acyl-sn-glycero-3-phosphoglycerol hexadecanoyl  (cytosol)

398. Lysophospholipase L2 (2-acylglycerophosphoglycerol, n-C16:0) (rxn08848), EC 3.1.1.5
   H2O + 2-Acyl-sn-glycero-3-phosphoglycerol hexadecanoyl => H+ + Palmitate + Glycerophosphoglycerol  (cytosol)

399. Phospholipase A1 (phosphatidylglycerol, n-C16:1) (periplasm) (rxn09141), EC 3.1.1.32
   H2O + Phosphatidylglycerol dihexadec-9-enoyl => H+ + hexadecenoate + 2-Acyl-sn-glycero-3-phosphoglycerol hexadec-9-enoyl  (cytosol)

400. Lysophospholipase L2 (2-acylglycerophosphoglycerol, n-C16:1) (rxn08849), EC 3.1.1.5
   H2O + 2-Acyl-sn-glycero-3-phosphoglycerol hexadec-9-enoyl => H+ + Glycerophosphoglycerol + hexadecenoate  (cytosol)

401. Phospholipase A1 (phosphatidylglycerol, n-C18:0) (periplasm) (rxn09142), EC 3.1.1.32
   H2O + Phosphatidylglycerol dioctadecanoyl => H+ + ocdca + 2-Acyl-sn-glycero-3-phosphoglycerol octadecanoyl  (cytosol)

402. Lysophospholipase L2 (2-acylglycerophosphoglycerol, n-C18:0) (rxn08850), EC 3.1.1.5
   H2O + 2-Acyl-sn-glycero-3-phosphoglycerol octadecanoyl => H+ + ocdca + Glycerophosphoglycerol  (cytosol)

403. Phospholipase A1 (phosphatidylglycerol, n-C18:1) (periplasm) (rxn09143), EC 3.1.1.32
   H2O + Phosphatidylglycerol dioctadec-11-enoyl => H+ + octadecenoate + 2-Acyl-sn-glycero-3-phosphoglycerol octadec-11-enoyl  (cytosol)

404. Lysophospholipase L2 (2-acylglycerophosphoglycerol, n-C18:1) (rxn08851), EC 3.1.1.5
   H2O + 2-Acyl-sn-glycero-3-phosphoglycerol octadec-11-enoyl => H+ + Glycerophosphoglycerol + octadecenoate  (cytosol)

405. Phospholipase A2 (phosphatidylethanolamine, n-C12:0) (periplasm) (rxn09151), EC 3.1.1.4
   H2O + phosphatidylethanolamine didodecanoyl => H+ + ddca + 1-Acyl-sn-glycero-3-phosphoethanolamine dodecanoyl  (cytosol)

406. Lysophospholipase L1 (2-acylglycerophosphoethanolamine, n-C12:0) (periplasm) (rxn08803), EC 3.1.1.5
   H2O + 1-Acyl-sn-glycero-3-phosphoethanolamine dodecanoyl => H+ + Glycerophosphoethanolamine + ddca  (cytosol)

407. Phospholipase A2 (phosphatidylethanolamine, n-C14:0) (periplasm) (rxn09152), EC 3.1.1.4
   H2O + phosphatidylethanolamine ditetradecanoyl => H+ + Myristic acid + 1-Acyl-sn-glycero-3-phosphoethanolamine tetradecanoyl  (cytosol)

408. Lysophospholipase L1 (2-acylglycerophosphoethanolamine, n-C14:0) (periplasm) (rxn08804), EC 3.1.1.5
   H2O + 1-Acyl-sn-glycero-3-phosphoethanolamine tetradecanoyl => H+ + Glycerophosphoethanolamine + Myristic acid  (cytosol)

409. Phospholipase A2 (phosphatidylethanolamine, n-C14:1) (periplasm) (rxn09153), EC 3.1.1.4
   H2O + phosphatidylethanolamine ditetradec-7-enoyl => H+ + tetradecenoate + 1-Acyl-sn-glycero-3-phosphoethanolamine tetradec-7-enoyl  (cytosol)

410. Lysophospholipase L1 (2-acylglycerophosphoethanolamine, n-C14:1) (periplasm) (rxn08805), EC 3.1.1.5
   H2O + 1-Acyl-sn-glycero-3-phosphoethanolamine tetradec-7-enoyl => H+ + Glycerophosphoethanolamine + tetradecenoate  (cytosol)

411. Phospholipase A2 (phosphatidylethanolamine, n-C16:0) (periplasm) (rxn09154), EC 3.1.1.4
   H2O + phosphatidylethanolamine dihexadecanoyl => H+ + Palmitate + 1-Acyl-sn-glycero-3-phosphoethanolamine hexadecanoyl  (cytosol)

412. Lysophospholipase L1 (2-acylglycerophosphoethanolamine, n-C16:0) (periplasm) (rxn08806), EC 3.1.1.5
   H2O + 1-Acyl-sn-glycero-3-phosphoethanolamine hexadecanoyl => H+ + Palmitate + Glycerophosphoethanolamine  (cytosol)

413. Phospholipase A2 (phosphatidylethanolamine, n-C16:1) (periplasm) (rxn09155), EC 3.1.1.4
   H2O + phosphatidylethanolamine dihexadec-9enoyl => H+ + hexadecenoate + 1-Acyl-sn-glycero-3-phosphoethanolamine hexadec-9-enoyl  (cytosol)

414. Lysophospholipase L1 (2-acylglycerophosphoethanolamine, n-C16:1) (periplasm) (rxn08807), EC 3.1.1.5
   H2O + 1-Acyl-sn-glycero-3-phosphoethanolamine hexadec-9-enoyl => H+ + Glycerophosphoethanolamine + hexadecenoate  (cytosol)

415. Phospholipase A2 (phosphatidylethanolamine, n-C18:1) (periplasm) (rxn09157), EC 3.1.1.4
   H2O + phosphatidylethanolamine dioctadec-11-enoyl => H+ + L-2-Lysophosphatidylethanolamine + octadecenoate  (cytosol)

416. Phospholipase A2 (phosphatidylglycerol, n-C12:0) (periplasm) (rxn09158), EC 3.1.1.4
   H2O + Phosphatidylglycerol didodecanoyl => H+ + ddca + 1-Acyl-sn-glycero-3-phosphoglycerol dodecanoyl  (cytosol)

417. Lysophospholipase L1 (2-acylglycerophosphoglycerol, n-C12:0) (periplasm) (rxn08810), EC 3.1.1.5
   H2O + 1-Acyl-sn-glycero-3-phosphoglycerol dodecanoyl => H+ + ddca + Glycerophosphoglycerol  (cytosol)

418. Phospholipase A2 (phosphatidylglycerol, n-C14:0) (periplasm) (rxn09159), EC 3.1.1.4
   H2O + Phosphatidylglycerol ditetradecanoyl => H+ + Myristic acid + 1-Acyl-sn-glycero-3-phosphoglycerol tetradecanoyl  (cytosol)

419. Lysophospholipase L1 (2-acylglycerophosphoglycerol, n-C14:0) (periplasm) (rxn08811), EC 3.1.1.5
   H2O + 1-Acyl-sn-glycero-3-phosphoglycerol tetradecanoyl => H+ + Glycerophosphoglycerol + Myristic acid  (cytosol)

420. Phospholipase A2 (phosphatidylglycerol, n-C14:1) (periplasm) (rxn09160), EC 3.1.1.4
   H2O + Phosphatidylglycerol ditetradec-7-enoyl => H+ + tetradecenoate + 1-Acyl-sn-glycero-3-phosphoglycerol tetradec-7-enoyl  (cytosol)

421. Lysophospholipase L1 (2-acylglycerophosphoglycerol, n-C14:1) (periplasm) (rxn08812), EC 3.1.1.5
   H2O + 1-Acyl-sn-glycero-3-phosphoglycerol tetradec-7-enoyl => H+ + Glycerophosphoglycerol + tetradecenoate  (cytosol)

422. Phospholipase A2 (phosphatidylglycerol, n-C16:0) (periplasm) (rxn09161), EC 3.1.1.4
   H2O + Phosphatidylglycerol dihexadecanoyl => H+ + Palmitate + 1-Acyl-sn-glycero-3-phosphoglycerol hexadecanoyl  (cytosol)

423. Lysophospholipase L1 (2-acylglycerophosphoglycerol, n-C16:0) (periplasm) (rxn08813), EC 3.1.1.5
   H2O + 1-Acyl-sn-glycero-3-phosphoglycerol hexadecanoyl => H+ + Palmitate + Glycerophosphoglycerol  (cytosol)

424. Phospholipase A2 (phosphatidylglycerol, n-C16:1) (periplasm) (rxn09162), EC 3.1.1.4
   H2O + Phosphatidylglycerol dihexadec-9-enoyl => H+ + hexadecenoate + 1-Acyl-sn-glycero-3-phosphoglycerol hexadec-9-enoyl  (cytosol)

425. Lysophospholipase L1 (2-acylglycerophosphoglycerol, n-C16:1) (periplasm) (rxn08814), EC 3.1.1.5
   H2O + 1-Acyl-sn-glycero-3-phosphoglycerol hexadec-9-enoyl => H+ + Glycerophosphoglycerol + hexadecenoate  (cytosol)

426. Phospholipase A2 (phosphatidylglycerol, n-C18:0) (periplasm) (rxn09163), EC 3.1.1.4
   H2O + Phosphatidylglycerol dioctadecanoyl => H+ + ocdca + 1-Acyl-sn-glycero-3-phosphoglycerol octadecanoyl  (cytosol)

427. Lysophospholipase L1 (2-acylglycerophosphoglycerol, n-C18:0) (periplasm) (rxn08815), EC 3.1.1.5
   H2O + 1-Acyl-sn-glycero-3-phosphoglycerol octadecanoyl => H+ + ocdca + Glycerophosphoglycerol  (cytosol)

428. Phospholipase A2 (phosphatidylglycerol, n-C18:1) (periplasm) (rxn09164), EC 3.1.1.4
   H2O + Phosphatidylglycerol dioctadec-11-enoyl => H+ + octadecenoate + 1-Acyl-sn-glycero-3-phosphoglycerol octadec-11-enoyl  (cytosol)

429. Lysophospholipase L1 (2-acylglycerophosphoglycerol, n-C18:1) (periplasm) (rxn08816), EC 3.1.1.5
   H2O + 1-Acyl-sn-glycero-3-phosphoglycerol octadec-11-enoyl => H+ + Glycerophosphoglycerol + octadecenoate  (cytosol)

430. polyphosphate kinase (rxn09176), EC 2.7.4.1
   ATP + Phosphate + H+ <=> ADP + PPi  (cytosol)

431. UDP-N-acetyl-D-glucosamine pyrophosphohydrolase (periplasm) (rxn09341), EC 3.6.1.45
   H2O + UDP-N-acetylglucosamine => UMP + N-Acetyl-D-glucosamine1-phosphate  (cytosol)

432. UDPgalactose pyrophosphohydrolase (rxn09348), EC 3.6.1.45
   H2O + UDP-galactose => UMP + D-Galactose 1-phosphate  (cytosol)

433. UDP-D-glucuronate pyrophosphohydrolase (periplasm) (rxn09355), EC 3.6.1.45
   H2O + UDPglucuronate => UMP + D-Glucuronate 1-phosphate  (cytosol)

434. uricase (rxn09370), EC 1.7.3.3
   2 H2O + O2 + Urate => CO2 + H2O2 + Allantoin  (cytosol)

435. Allantoin amidohydrolase (rxn01748), EC 3.5.2.5
   H2O + Allantoin => H+ + Allantoate  (cytosol)

436. allantoate amidohydrolase (rxn08114), EC 3.5.3.9
   2 H2O + 2 H+ + Allantoate => CO2 + 2 NH3 + Ureidoglycolate  (cytosol)

437. L-sorbitol dehydrogenase (L-sorbose-producing) (rxn09395), EC 1.1.1.14
   NADH + H+ + L-Sorbose => NAD + D-Gulitol  (cytosol)

438. 1,4-alpha-glucan branching enzyme (rxn09399), EC 2.4.1.18
   Amylose <=> Glycogen  (cytosol)

439. cpd00155 phosphorylase (rxn05740), EC 2.4.1.1
   Phosphate + H+ + Glycogen <=> Glucose-1-phosphate + glycogen(n-1)  (cytosol)

440. glycogen phosphorylase (rxn10363), EC 2.4.1.1
   Phosphate + H+ + branching glycogen <=> Glucose-1-phosphate + glycogen(n-1)branch  (cytosol)

441. glycogen synthase (ADPGlc) (rxn08615), EC 2.4.1.21
   ADPglucose + glycogen(n-1) <=> ADP + Glycogen  (cytosol)

442. 1,4-alpha-glucan branching enzyme (glycogen -> bglycogen) (rxn08605), EC 2.4.1.18
   Glycogen <=> branching glycogen  (cytosol)

443. glycogen synthase (UDPGlc) (rxn09398), EC 2.4.1.11
   UDP-glucose + glycogen(n-1) <=> UDP + Glycogen  (cytosol)

444. methyisocitrate lyase, mitochondrial (rxn09402), EC 4.1.3.30
   2-Methylcitrate => Pyruvate + Succinate  (cytosol)

445. glutamate-5-semialdehyde dehydrogenase (rxn09412), EC 1.2.1.41
   NADH + L-Glutamyl 5-phosphate <=> NAD + Phosphate + L-Glutamate5-semialdehyde  (cytosol)

446. fatty-acid--CoA ligase (n-C26:0), peroxisomal (rxn09445), EC 6.2.1.3
   ATP + CoA + H+ + hexacosanoate => PPi + AMP + Hexacosanoyl-CoA  (cytosol)

447. fatty-acid--CoA ligase (n-C24:0), peroxisomal (rxn09446), EC 6.2.1.3
   ATP + CoA + H+ + tetracosanoate => PPi + AMP + Lignoceroyl-CoA  (cytosol)

448. fatty-acyl-ACP hydrolase (rxn09454), EC 3.1.2.14
   H2O + Octadecynoyl-ACP => H+ + ACP + octadecynoate  (cytosol)

449. fatty-acid--CoA ligase (octadecynoate) (rxn09447), EC 6.2.1.3
   ATP + CoA + H+ + octadecynoate => PPi + AMP + Octadecynoyl-CoA  (cytosol)

450. 3-hydroxyacyl-CoA dehydrogenase (3-oxohexacosyl-CoA), peroxisomal (rxn09461), EC 1.1.1.35
   NADH + H+ + 3-Oxohexacosyl-CoA => NAD + (S)-3-Hydroxyhexacosyl-CoA  (cytosol)

451. 3-hydroxyacyl-CoA dehydratase (3-hydroxyhexacosyl-CoA), peroxisomal (rxn09473), EC 4.2.1.17
   H2O + trans-Hexacos-2-enoyl-CoA <=> (S)-3-Hydroxyhexacosyl-CoA  (cytosol)

452. acetyl-CoA acyltransferase (tetracosanoyl-CoA), peroxisomal (rxn09480), EC 2.3.1.16
   CoA + 3-Oxohexacosyl-CoA => Acetyl-CoA + Lignoceroyl-CoA  (cytosol)

453. mevalonate kinase (gtp) (rxn09615), EC 2.7.1.36
   GTP + Mevalonic acid => GDP + 5-phosphomevalonate  (cytosol)

454. cytosine 5-methyltransferase (rxn09888), EC 2.1.1.37
   S-Adenosyl-L-methionine + Cytosine => S-Adenosyl-homocysteine + H+ + 5-Methylcytosine  (cytosol)

455. dihydroxy-acid dehydratase (2,3-dihydroxy-3-methylpentanoate) (rxn09889), EC 4.2.1.9
   2,3-Dihydroxy-3-methylvalerate => H2O + (R)-2-Oxo-3-methylpentanoate  (cytosol)

456. alpha-amylase (rxn09952), EC 3.2.1.1
   Starch <=> Dextrin  (cytosol)

457. alpha-N-arabinofuranosidase (rxn09988), EC 3.2.1.55
   2 H2O + Arabinan <=> 3 L-Arabinose  (cytosol)

458. xylan 1,4-beta-xylosidase (rxn09995), EC 3.2.1.37
   H2O + 1,4-beta-D-Xylan <=> Xylose  (cytosol)

459. fatty-acid--CoA ligase (Iso-C16:1) (rxn10019), EC 6.2.1.3
   ATP + CoA + Fatty acid (Iso-C16:1) => PPi + AMP + Iso-C16:1 CoA  (cytosol)

460. fatty-acid--CoA ligase (anteiso-C17:1) (rxn10020), EC 6.2.1.3
   ATP + CoA + Fatty acid (Anteiso-C17:1) => PPi + AMP + Anteiso-C17:1 CoA  (cytosol)

461. fatty-acid--CoA ligase (Iso-C17:1) (rxn10021), EC 6.2.1.3
   ATP + CoA + Fatty acid (Iso-C17:1) => PPi + AMP + Iso-C17:1 CoA  (cytosol)

462. dCMP deaminase (CMP) (rxn10054), EC 3.5.4.12
   H2O + CMP + H+ => NH3 + UMP  (cytosol)

463. NAD kinase (GTP) (rxn10056), EC 2.7.1.23
   NAD + GTP => NADP + GDP  (cytosol)

464. NAD kinase (dGTP) (rxn10058), EC 2.7.1.23
   NAD + dGTP => NADP + dGDP  (cytosol)

465. NAD kinase (dTTP) (rxn10060), EC 2.7.1.23
   NAD + TTP => NADP + dTDP  (cytosol)

466. 2,3-diketo-5-methylthio-1-phosphopentane degradation reaction (rxn10075)
   3 H2O + 2,3-diketo5-methylthio-1-phosphopentane => Phosphate + Formate + 7 H+ + 4-methylthio 2-oxobutyrate  (cytosol)

467. cob(I)alamin adenosyltransferase (rxn10091), EC 2.5.1.17
   H2O + ATP + Cbl <=> Phosphate + PPi + Calomide  (cytosol)

468. CDP-glycerol:poly(glycerophosphate) glycerophosphotransferase (rxn10192), EC 2.7.8.12
   45 CDPglycerol + N-Acetyl-beta-D-mannosaminyl-1,4-N-acetyl-D- glucosaminyldiphosphoundecaprenol => 45 CMP + Prenol-45n teichoic acid  (cytosol)

469. isoheptadecanoyl-Diacylglycerol kinase (rxn10253), EC 2.7.1.107
   ATP + 1,2-Diisoheptadecanoyl-sn-glycerol => ADP + 1,2-diisoheptadecanoyl-sn-glycerol 3-phosphate  (cytosol)

470. anteisoheptadecanoyl-Diacylglycerol kinase (rxn10254), EC 2.7.1.107
   ATP + 1,2-Dianteisoheptadecanoyl-sn-glycerol => ADP + 1,2-dianteisoheptadecanoyl-sn-glycerol 3-phosphate  (cytosol)

471. isotetradecanoyl-Diacylglycerol kinase (rxn10255), EC 2.7.1.107
   ATP + 1,2-Diisotetradecanoyl-sn-glycerol => ADP + 1,2-diisotetradecanoyl-sn-glycerol 3-phosphate  (cytosol)

472. isopentadecanoyl-Diacylglycerol kinase (rxn10256), EC 2.7.1.107
   ATP + 1,2-Diisopentadecanoyl-sn-glycerol => ADP + 1,2-diisopentadecanoyl-sn-glycerol 3-phosphate  (cytosol)

473. anteisopentadecanoyl-Diacylglycerol kinase (rxn10257), EC 2.7.1.107
   ATP + 1,2-Dianteisopentadecanoyl-sn-glycerol => ADP + 1,2-dianteisopentadecanoyl-sn-glycerol 3-phosphate  (cytosol)

474. isohexadecanoyl-Diacylglycerol kinase (rxn10258), EC 2.7.1.107
   ATP + 1,2-Diisohexadecanoyl-sn-glycerol => ADP + 1,2-diisohexadecanoyl-sn-glycerol 3-phosphate  (cytosol)

475. palmitoyl-lipoteichoic acid synthesis (n=24), linked, unsubstituted (rxn10289), EC 2.7.8.12
   24 CDPglycerol + Diglucosyl-1,2 dipalmitoylglycerol => 24 CMP + Palmitoyllipoteichoic acid (n=24), linked, unsubstituted  (cytosol)

476. myristoyl-lipoteichoic acid synthesis (n=24), linked, unsubstituted (rxn10290), EC 2.7.8.12
   24 CDPglycerol + Diglucosyl-1,2 dimyristoylglycerol => 24 CMP + Myristoyllipoteichoic acid (n=24), linked, unsubstituted  (cytosol)

477. stearoyl-lipoteichoic acid synthesis (n=24), linked, unsubstituted (rxn10291), EC 2.7.8.12
   24 CDPglycerol + Diglucosyl-1,2 distearoylglycerol => 24 CMP + Stearoyllipoteichoic acid (n=24), linked, unsubstituted  (cytosol)

478. isoheptadecanoyl-lipoteichoic acid synthesis (n=24), linked, unsubstituted (rxn10292), EC 2.7.8.12
   24 CDPglycerol + Diglucosyl-1,2 diisoheptadecanoylglycerol => 24 CMP + Isoheptadecanoyllipoteichoic acid (n=24), linked, unsubstituted  (cytosol)

479. anteisoheptadecanoyl-lipoteichoic acid synthesis (n=24), linked, unsubstituted (rxn10293), EC 2.7.8.12
   24 CDPglycerol + Diglucosyl-1,2 dianteisoheptadecanoylglycerol => 24 CMP + Anteisoheptadecanoyllipoteichoic acid (n=24), linked, unsubstituted  (cytosol)

480. isotetradecanoyl-lipoteichoic acid synthesis (n=24), linked, unsubstituted (rxn10294), EC 2.7.8.12
   24 CDPglycerol + Diglucosyl-1,2 diisotetradecanoylglycerol => 24 CMP + Isotetradecanoyllipoteichoic acid (n=24), linked, unsubstituted  (cytosol)

481. isopentadecanoyl-lipoteichoic acid synthesis (n=24), linked, unsubstituted (rxn10295), EC 2.7.8.12
   24 CDPglycerol + Diglucosyl-1,2 diisopentadecanoylglycerol => 24 CMP + Isopentadecanoyllipoteichoic acid (n=24), linked, unsubstituted  (cytosol)

482. anteisopentadecanoyl-lipoteichoic acid synthesis (n=24), linked, unsubstituted (rxn10296), EC 2.7.8.12
   24 CDPglycerol + Diglucosyl-1,2 dianteisopentadecanoylglycerol => 24 CMP + Anteisopentadecanoyllipoteichoic acid (n=24), linked, unsubstituted  (cytosol)

483. isohexadecanoyl-lipoteichoic acid synthesis (n=24), linked, unsubstituted (rxn10297), EC 2.7.8.12
   24 CDPglycerol + Diglucosyl-1,2 diisohexadecanoylglycerol => 24 CMP + Isohexadecanoyllipoteichoic acid (n=24), linked, unsubstituted  (cytosol)

484. fatty-acid--CoA ligase (Iso-C14:0) (rxn10404), EC 6.2.1.3
   ATP + CoA + H+ + fa1 => PPi + AMP + Iso-C14:0 CoA  (cytosol)

485. fatty-acid--CoA ligase (anteiso-C15:0) (rxn10405), EC 6.2.1.3
   ATP + CoA + H+ + fa4 => PPi + AMP + Anteiso-C15:0 CoA  (cytosol)

486. fatty-acid--CoA ligase (Iso-C15:0) (rxn10406), EC 6.2.1.3
   ATP + CoA + H+ + fa3 => PPi + AMP + Iso-C15:0 CoA  (cytosol)

487. fatty-acid--CoA ligase (Iso-C16:0) (rxn10407), EC 6.2.1.3
   ATP + CoA + H+ + fa6 => PPi + AMP + Iso-C16:0 CoA  (cytosol)

488. fatty-acid--CoA ligase (anteiso-C17:0) (rxn10408), EC 6.2.1.3
   ATP + CoA + H+ + fa12 => PPi + AMP + Anteiso-C17:0 CoA  (cytosol)

489. fatty-acid--CoA ligase (Iso-C17:0) (rxn10409), EC 6.2.1.3
   ATP + CoA + H+ + fa11 => PPi + AMP + Iso-C17:0 CoA  (cytosol)

490. Ferrochelatase (rxn10790)
   Protoporphyrin + Iron(II) mycobactin T <=> Heme + 2 H+ + mycobactin T  (cytosol)

491. ferrochelatase (rxn12218)
   Fe2+ + Protoporphyrin <=> Heme + 2 H+  (cytosol)

492. Mycobactin Fe transfer (rxn10798)
   Iron(II) mycobactin T <=> Fe2+ + mycobactin T  (cytosol)

493. 3-dehydroquinate dehydratase (rxn11213)
   5-Dehydroquinate => H2O + 5-Dehydroshikimate  (cytosol)

494. Shikimate:NADP+ 5-oxidoreductase (rxn01741), EC 1.1.1.25
   NADPH + H+ + 5-Dehydroshikimate => NADP + Shikimate  (cytosol)

495. S-Adenosyl-L-methionine:tRNA (guanine-N1-)-methyltransferase (rxn11548), EC 2.1.1.31
   S-Adenosyl-L-methionine + tRNA guanine => S-Adenosyl-homocysteine + H+ + tRNA containing N1-methylguanine  (cytosol)

496. S-Adenosyl-L-methionine:tRNA (guanine-N7-)-methyltransferase (rxn11550), EC 2.1.1.33
   S-Adenosyl-L-methionine + tRNA guanine => S-Adenosyl-homocysteine + tRNA containing N7-methylguanine  (cytosol)

497. rxn11599, EC 3.5.2.6
   H2O + Penicillin G => H+ + Benzylpenicilloic acid  (cytosol)

498. Plasmenylcholine 2-acylhydrolase (rxn11977), EC 3.1.1.4
   H2O + Plasmenylcholine => Carboxylic acid + H+ + 1-Alkenylglycerophosphocholine  (cytosol)

499. Spermidine synthase (rxn13085)
   S-Adenosyl-L-methionine + Putrescine => CO2 + 5-Methylthioadenosine + Spermidine  (cytosol)

500. 3-Hydroxybutyryl-CoA-hydratase (rxn13420)
   H2O + Crotonyl-CoA <=> 3-Hydroxybutyryl-CoA  (cytosol)

501. 3-Hydroxybutyryl-CoA-reductase (rxn13421)
   NAD + 3-Hydroxybutyryl-CoA <=> NADH + H+ + Acetoacetyl-CoA  (cytosol)

502. ferredoxin-NADP reductase (rxn13705), EC 1.18.1.2
   NADP + H+ + ferrodoxin (reduced form 4:2) <=> NADPH + ferrodoxin (oxidized form 4:2)  (cytosol)

503. proline oxidase (rxn13741), EC 1.5.1.2
   L-Proline + Ubiquinone-8 => H+ + 1-Pyrroline-5-carboxylate + Ubiquinol-8  (cytosol)

504. Peptidoglycan subunit synthesis (rxn13936)
   2 Undecaprenyl-diphospho-N-acetylmuramoyl--N-acetylglucosamine-L-ala-D-glu-meso-2-6-diaminopimeloyl-D-ala-D-ala => 2 H+ + 2 Bactoprenyl diphosphate + two linked disacharide pentapeptide murein units (uncrosslinked, middle of chain)  (cytosol)

505. ATP:N-acetyl-D-hexosamine 1-phosphotransferase (rxn14093), EC 2.7.1.162
   ATP + N-Acetyl-D-hexosamine <=> ADP + N-Acetyl-alpha-D-hexosamine 1-phosphate  (cytosol)

506. [enzyme]-S-sulfanylcysteine:tRNA-uridine sulfurtransferase(ATP-hydrolysing) (rxn14132), EC 2.8.1.4
   ATP + tRNA uridine + C15812 <=> PPi + AMP + C15811 + tRNA containing s2U  (cytosol)

507. ATP:[protein]-L-tyrosine O-phosphotransferase (receptor-type) (rxn06181), EC 2.7.10.1, 2.7.10.2, 2.7.12.1, 2.7.12.2
   ATP + Protein tyrosine => ADP + Protein tyrosine phosphate  (cytosol)

508. Protein-tyrosine-phosphate phosphohydrolase (rxn06182), EC 3.1.3.48
   H2O + Protein tyrosine phosphate => Phosphate + H+ + Protein tyrosine  (cytosol)

509. Dolichyl-phosphate-D-mannose:protein O-D-mannosyltransferase (rxn06575), EC 2.4.1.109
   Dolichyl phosphate + O-D-Mannosylprotein => H+ + Protein + Dolichyl phosphate D-mannose  (cytosol)

510. Dolichyl-phosphate-D-mannose:protein O-D-mannosyltransferase (rxn11590), EC 2.4.1.109
   Protein serine + Dolichyl phosphate D-mannose <=> Dolichyl phosphate + O-D-Mannosylprotein  (cytosol)

511. indolepyruvate ferredoxin oxidoreductase (hydroxyphenylpyvurate) (rxn10563)
   CoA + p-hydroxyphenylpyruvate + 2 ferredoxin (oxidized) 2[4Fe-4S] <=> CO2 + H+ + 4-Hydroxyphenylacetyl-CoA + 2 ferredoxin (reduced) 2[4Fe-4S]  (cytosol)

512. Ech Hydrogenase (rxn13768)
   ferredoxin (reduced) 2[4Fe-4S] <=> ferredoxin (oxidized) 2[4Fe-4S]  (cytosol)